Leptothrix_0 (cgj-tang/MAMBO_MCMC_run): Amino sugar and nucleotide sugar metabolism
Organism: an organism or community that the file does not name
10 reactions and 14 genes.
The model file names no subsystems; reactions are grouped by the subsystem or pathway that their identifiers have in BiGG, VMH, KEGG or MetaCyc, so a group may be only a fragment of its pathway.

- Acetyl-CoA + D-Glucosamine1-phosphate => CoA + H+ + N-Acetyl-D-glucosamine1-phosphate in the cytosol_0. Acetyl-CoA:D-glucosamine-1-phosphate N-acetyltransferase (EC 2.3.1.157), encoded by ((kb|g.1257.peg.112) or (kb|g.1257.peg.691)) and ((kb|g.1257.peg.112) or (kb|g.1257.peg.691)).
- UTP + N-Acetyl-D-glucosamine1-phosphate <=> PPi + UDP-N-acetylglucosamine in the cytosol_0. UTP:N-acetyl-alpha-D-glucosamine-1-phosphate uridylyltransferase (EC 2.7.7.23), encoded by ((kb|g.1257.peg.112) or (kb|g.1257.peg.691)) and ((kb|g.1257.peg.112) or (kb|g.1257.peg.691)).
- UDP-N-acetylglucosamine + Phosphoenolpyruvate <=> Phosphate + H+ + UDP-N-acetylglucosamine enolpyruvate in the cytosol_0. Phosphoenolpyruvate:UDP-N-acetyl-D-glucosamine (EC 2.5.1.7), encoded by kb|g.1257.peg.140.
- NADP + UDP-MurNAc <=> NADPH + H+ + UDP-N-acetylglucosamine enolpyruvate in the cytosol_0. UDP-N-acetylmuramate:NADP+ oxidoreductase (EC 1.1.1.158, 1.3.1.98), encoded by kb|g.1257.peg.721.
- UDP-N-acetylglucosamine <=> UDP-N-acetyl-D-galactosamine in the cytosol_0. UDP-N-acetyl-D-glucosamine 4-epimerase (EC 5.1.3.2, 5.1.3.7), encoded by (kb|g.1257.peg.2854) or ((kb|g.1257.peg.2854) or (kb|g.1257.peg.3096) or (kb|g.1257.peg.514) or (kb|g.1257.peg.799) or (kb|g.1257.peg.2739)).
- H2O + UDP-N-acetylglucosamine => UDP + N-Acetyl-D-mannosamine in the cytosol_0. UDP-N-acetyl-D-glucosamine 2-epimerase (EC 3.2.1.183, 5.1.3.14), encoded by (kb|g.1257.peg.4305) or (kb|g.1257.peg.747).
- UDP-N-acetylglucosamine <=> UDP-N-acetyl-D-mannosamine in the cytosol_0. UDP-N-acetyl-D-glucosamine 2-epimerase (EC 5.1.3.14), encoded by (kb|g.1257.peg.4305) or (kb|g.1257.peg.747).
- D-Glucosamine1-phosphate <=> D-Glucosamine phosphate in the cytosol_0. D-Glucosamine 1-phosphate 1,6-phosphomutase (EC 5.4.2.10), encoded by kb|g.1257.peg.2252.
- H2O + N-Acetyl-D-glucosamine 6-phosphate <=> Acetate + D-Glucosamine phosphate in the cytosol_0. N-Acetyl-D-glucosamine-6-phosphate amidohydrolase (EC 3.5.1.25), encoded by kb|g.1257.peg.3885.
- H2O + Chitobiose => 2 N-Acetyl-D-glucosamine in the cytosol_0. Hexosaminidase (EC 3.2.1.52), encoded by kb|g.1257.peg.4249.